One subsystem of NP_bin_6_pep (JianfengLiu1/Biohydrogen_GEMs_iMeta), a genome-scale metabolic model of an organism or community that the file does not name: 39 reactions and 35 genes.
The model file names no subsystems; reactions are grouped by the subsystem or pathway that their identifiers have in BiGG, VMH, KEGG or MetaCyc, so a group may be only a fragment of its pathway.

1. N-acetylmuramate 6-phosphate hydrolase, EC 4.2.1.126
   N-acetylmuramate 6-phosphate + H2O => N-Acetyl-D-glucosamine 6-phosphate + D-Lactate  (cytosol)

2. N-acetylmannosamine 6-phosphate epimerase, EC 5.1.3.9
   N-Acetyl-D-mannosamine 6-phosphate <=> N-Acetyl-D-glucosamine 6-phosphate  (cytosol)

3. Alcohol dehydrogenase (glycerol), EC 1.1.1.21, 1.1.1.72
   D-Glyceraldehyde + H+ + NADH <=> Glycerol + NAD+  (cytosol)
   Genes: NP_bin_6_GM000404 or NP_bin_6_GM000441

4. Altronate hydrolase, EC 4.2.1.7
   D-Altronate => 2-Dehydro-3-deoxy-D-gluconate + H2O  (cytosol)
   Genes: NP_bin_6_GM000115

5. 2-dehydro-3-deoxygluconokinase, EC 2.7.1.178, 2.7.1.45
   2-Dehydro-3-deoxy-D-gluconate + ATP => 2-Dehydro-3-deoxy-D-gluconate 6-phosphate + ADP + H+  (cytosol)
   Genes: NP_bin_6_GM000964

6. L-fucose isomerase, EC 5.3.1.3
   D Arabinose <=> D-Ribulose  (cytosol)
   Genes: NP_bin_6_GM000068

7. Deoxyribokinase, EC 2.7.1.15
   ATP + Deoxyribose => 2-Deoxy-D-ribose 5-phosphate + ADP + H+  (cytosol)
   Genes: NP_bin_6_GM000098

8. Deoxyribose-phosphate aldolase, EC 4.1.2.4
   2-Deoxy-D-ribose 5-phosphate => Acetaldehyde + Glyceraldehyde 3-phosphate  (cytosol)
   Genes: NP_bin_6_GM000049

9. Tagatose-bisphosphate aldolase, EC 4.1.2.40
   D-Tagatose 1,6-biphosphate <=> Dihydroxyacetone phosphate + Glyceraldehyde 3-phosphate  (cytosol)
   Genes: NP_bin_6_GM000097

10. L-fuculose 1-phosphate aldolase, EC 4.1.2.17
   L-Fuculose 1-phosphate <=> Dihydroxyacetone phosphate + L-Lactaldehyde  (cytosol)
   Genes: NP_bin_6_GM001050

11. Glycerol-3-phosphate dehydrogenase (NADP), EC 1.1.1.94
   Glycerol 3-phosphate + NADP+ <=> Dihydroxyacetone phosphate + H+ + NADPH  (cytosol)
   Genes: NP_bin_6_GM000939

12. Rhamnulose-1-phosphate aldolase, EC 4.1.2.19
   L-Rhamnulose 1-phosphate <=> Dihydroxyacetone phosphate + L-Lactaldehyde  (cytosol)

13. Lacaldehyde reductase (S-propane-1,2-diol forming), EC 1.1.1.77
   H+ + L-Lactaldehyde + NADH <=> (S)-Propane-1,2-diol + NAD+  (cytosol)

14. Propanediol dehydratase, EC 4.2.1.28
   (S)-Propane-1,2-diol => H2O + Propanal  (cytosol)

15. L-fucose isomerase, EC 5.3.1.3
   L-Fucose <=> L-fuculose  (cytosol)
   Genes: NP_bin_6_GM000068

16. L-fuculokinase, EC 2.7.1.51
   ATP + L-fuculose => ADP + L-Fuculose 1-phosphate + H+  (cytosol)

17. Fructose-1-phosphate kinase, EC 2.7.1.56
   ATP + D-Fructose 1-phosphate => ADP + D-Fructose 1,6-bisphosphate + H+  (cytosol)
   Genes: NP_bin_6_GM000242

18. Glucuronate isomerase (D-galacturonate), EC 5.3.1.12
   D-Galacturonate <=> D-Tagaturonate  (cytosol)
   Genes: NP_bin_6_GM000116

19. Tagaturonate reductase, EC 1.1.1.58
   D-Altronate + NAD+ <=> H+ + NADH + D-Tagaturonate  (cytosol)
   Genes: NP_bin_6_GM000114

20. Ketoinositol reductase
   2-Inosose + H+ + NADPH => Myo-Inositol + NADP+  (cytosol)
   Genes: NP_bin_6_GM001159

21. B-galactosidase, EC 3.2.1.108, 3.2.1.23
   H2O + Lactose => D-Galactose + D-Glucose  (cytosol)
   Genes: NP_bin_6_GM000357

22. Galactokinase, EC 2.7.1.6
   ATP + D-Galactose <=> ADP + Alpha-D-Galactose 1-phosphate + H+  (cytosol)
   Genes: NP_bin_6_GM001390

23. Xylose isomerase, EC 5.3.1.5
   D-Glucose <=> D-Fructose  (cytosol)
   Genes: NP_bin_6_GM001236

24. Maltodextrin glucosidase (maltotriose), EC 3.2.1.20
   H2O + Maltotriose => D-Glucose + Maltose  (cytosol)

25. 2-Oxobutanoate formate lyase, EC 2.3.1.54
   2-Oxobutanoate + CoA => Formate + Propanoyl-CoA  (cytosol)
   Genes: NP_bin_6_GM000271 or NP_bin_6_GM000450 or (NP_bin_6_GM000271 and NP_bin_6_GM000450) or (NP_bin_6_GM001053 and NP_bin_6_GM001054)

26. Phosphate acetyltransferase, EC 2.3.1.222, 2.3.1.8
   Phosphate + Propanoyl-CoA => CoA + Propanoyl phosphate  (cytosol)
   Genes: NP_bin_6_GM000147

27. Propionate kinase, EC 2.7.2.15
   ADP + Propanoyl phosphate <=> ATP + Propionate (n-C3:0)  (cytosol)
   Genes: NP_bin_6_GM000065 or NP_bin_6_GM001037

28. Phosphofructokinase, EC 2.7.1.11, 2.7.1.144, 2.7.1.56
   ATP + D-Tagatose 6-phosphate => ADP + H+ + D-Tagatose 1,6-biphosphate  (cytosol)
   Genes: NP_bin_6_GM001205

29. Phosphoglucomutase, EC 5.4.2.2, 5.4.2.5, 5.4.2.8
   D-Glucose 1-phosphate <=> D-Glucose 6-phosphate  (cytosol)
   Genes: NP_bin_6_GM000179 or NP_bin_6_GM000756

30. Phosphomannomutase, EC 5.4.2.8
   D-Mannose 1-phosphate <=> D-Mannose 6-phosphate  (cytosol)
   Genes: NP_bin_6_GM000596

31. Mannose-6-phosphate isomerase, EC 5.3.1.8
   D-Mannose 6-phosphate <=> D-Fructose 6-phosphate  (cytosol)
   Genes: NP_bin_6_GM000210

32. Ribokinase, EC 2.7.1.15
   ATP + D-Ribose => ADP + H+ + Alpha-D-Ribose 5-phosphate  (cytosol)
   Genes: NP_bin_6_GM000098

33. L-rhamnose isomerase, EC 5.3.1.14
   L-Rhamnose <=> L-Rhamnulose  (cytosol)
   Genes: NP_bin_6_GM001360

34. Rhamnulokinase, EC 2.7.1.5
   ATP + L-Rhamnulose => ADP + H+ + L-Rhamnulose 1-phosphate  (cytosol)
   Genes: NP_bin_6_GM001361

35. UDPglucose 4-epimerase, EC 5.1.3.2
   UDPglucose <=> UDPgalactose  (cytosol)
   Genes: NP_bin_6_GM000704 or NP_bin_6_GM001418

36. Xylose isomerase, EC 5.3.1.5
   D-Xylose <=> D-Xylulose  (cytosol)
   Genes: NP_bin_6_GM001236

37. Xylulokinase, EC 2.7.1.17
   ATP + D-Xylulose => ADP + H+ + D-Xylulose 5-phosphate  (cytosol)
   Genes: NP_bin_6_GM001237

38. Phenylacetate-CoA ligase, EC 6.2.1.30
   ATP + CoA + Phenylacetic acid => AMP + Phenylacetyl-CoA + Diphosphate  (cytosol)
   Genes: NP_bin_6_GM000524

39. Phenylacetyl-CoA thioesterase
   H2O + Phenylacetyl-CoA => CoA + H+ + Phenylacetic acid  (cytosol)

Subsystem: Alternate Carbon Metabolism